One subsystem of KBase model GCF_000011365.1, a genome-scale metabolic model of Bradyrhizobium diazoefficiens USDA 110: 36 reactions and 66 genes.
The model file names no subsystems; reactions are grouped by the subsystem or pathway that their identifiers have in BiGG, VMH, KEGG or MetaCyc, so a group may be only a fragment of its pathway.

reaction | equation | compartment | EC | gene rule | PMID
Butyryl-[acyl-carrier protein]:malonyl-CoA C-acyltransferase(decarboxylating, oxoacyl- and enoyl-reducing and thioester-hydrolysing) | NADPH + 2 H+ + But-2-enoyl-[acyl-carrier protein] -> NADP + Butyryl-ACP | cytosol | 1.3.1.10 | bll1230 and bll3028 | -
butyryl-[acyl-carrier protein]:malonyl-[acyl-carrier-protein] C-acyltransferase (decarboxylating) | Butyryl-ACP + Malonyl-acyl-carrierprotein- -> CO2 + 3-Oxohexanoyl-[acp] + ACP | cytosol | 2.3.1.179, 2.3.1.180, 2.3.1.41 | (blr4085 and bll5020 and bll3808) or blr0770 | -
(3R)-3-Hydroxyhexanoyl-[acyl-carrier-protein]:NADP+ oxidoreductase | NADP + D-3-Hydroxyhexanoyl-[acp] <-> NADPH + 3-Oxohexanoyl-[acp] | cytosol | 1.1.1.100, 2.3.1.85, 2.3.1.86 | blr4083 and blr5975 and blr2167 and blr3449 and blr3623 and blr5634 and bll7782 and bll6294 and blr6288 and bll3991 and blr4217 and blr7656 and blr7566 and blr3451 and bll0026 and blr8120 and bll2915 | -
[Acyl-carrier-protein] acetyltransferase | CoA + H+ + hexadecanoyl-acp <-> Palmitoyl-CoA + ACP | cytosol | - | blr4082 and bll0263 and bll1271 | -
Malonyl-CoA:[acyl-carrier-protein] S-malonyltransferase | H+ + Malonyl-CoA + ACP <-> CoA + Malonyl-acyl-carrierprotein- | cytosol | 2.3.1.39, 2.3.1.85, 2.3.1.86 | bll1271 and bll0263 and blr4082 | -
hexanoyl-[acyl-carrier protein]:malonyl-[acyl-carrier-protein] C-acyltransferase (decarboxylating) | H+ + Hexanoyl-ACP + Malonyl-acyl-carrierprotein- -> CO2 + 3-oxooctanoyl-acp + ACP | cytosol | 2.3.1.179, 2.3.1.180, 2.3.1.41 | (blr4085 and bll5020 and bll3808) or blr0770 | -
(3R)-3-Hydroxyoctanoyl-[acyl-carrier-protein]:NADP+ oxidoreductase | NADP + (R)-3-Hydroxyoctanoyl-[acyl-carrier protein] <-> NADPH + H+ + 3-oxooctanoyl-acp | cytosol | 1.1.1.100, 2.3.1.85, 2.3.1.86 | blr4083 and blr5975 and blr2167 and blr3449 and blr3623 and blr5634 and bll7782 and bll6294 and blr6288 and bll3991 and blr4217 and blr7656 and blr7566 and blr3451 and bll0026 and blr8120 and bll2915 | -
acetyl-CoA:[acyl-carrier-protein] S-acetyltransferase | Acetyl-CoA + ACP <-> CoA + Acetyl-ACP | cytosol | 2.3.1.179, 2.3.1.180, 2.3.1.38 | blr4085 and bll5020 and bll3808 | -
Acyl-[acyl-carrier-protein]:malonyl-[acyl-carrier-protein] C-acyltransferase (decarboxylating) | Malonyl-acyl-carrierprotein- + Acetyl-ACP -> CO2 + Acetoacetyl-ACP + ACP | cytosol | 2.3.1.179, 2.3.1.180, 2.3.1.41 | (blr4085 and bll5020 and bll3808) or blr0770 | -
(3R)-3-Hydroxybutanoyl-[acyl-carrier protein]:NADP+ oxidoreductase | NADP + (R)-3-Hydroxybutanoyl-[acyl-carrier protein] <-> NADPH + Acetoacetyl-ACP | cytosol | 1.1.1.100, 2.3.1.85, 2.3.1.86 | blr4083 and blr5975 and blr2167 and blr3449 and blr3623 and blr5634 and bll7782 and bll6294 and blr6288 and bll3991 and blr4217 and blr7656 and blr7566 and blr3451 and bll0026 and blr8120 and bll2915 | -
Decanoyl-[acyl-carrier protein]:malonyl-[acyl-carrier-protein] C-acyltransferase (decarboxylating) | Decanoyl-ACP + Malonyl-acyl-carrierprotein- -> CO2 + 3-oxododecanoyl-acp + ACP | cytosol | 2.3.1.179, 2.3.1.180, 2.3.1.41 | (blr4085 and bll5020 and bll3808) or blr0770 | -
(3R)-3-Hydroxydodecanoyl-[acyl-carrier-protein]:NADP+ oxidoreductase | NADP + D-3-Hydroxydodecanoyl-[acp] <-> NADPH + 3-oxododecanoyl-acp | cytosol | 1.1.1.100, 2.3.1.85, 2.3.1.86 | blr4083 and blr5975 and blr2167 and blr3449 and blr3623 and blr5634 and bll7782 and bll6294 and blr6288 and bll3991 and blr4217 and blr7656 and blr7566 and blr3451 and bll0026 and blr8120 and bll2915 | -
dodecanoyl-[acyl-carrier-protein]:malonyl-[acyl-carrier-protein] C-acyltransferase (decarboxylating) | Dodecanoyl-ACP + Malonyl-acyl-carrierprotein- -> CO2 + 3-oxotetradecanoyl-acp + ACP | cytosol | 2.3.1.179, 2.3.1.180, 2.3.1.41 | (blr4085 and bll5020 and bll3808) or blr0770 | -
(3R)-3-Hydroxytetradecanoyl-[acyl-carrier-protein]:NADP+ oxidoreductase | NADP + HMA <-> NADPH + 3-oxotetradecanoyl-acp | cytosol | 1.1.1.100, 2.3.1.85, 2.3.1.86 | blr4083 and blr5975 and blr2167 and blr3449 and blr8120 and blr3623 and blr3451 and bll7782 and blr5634 and blr6288 and bll3991 and blr4217 and blr7656 and blr7566 and bll0026 and bll6294 and bll2915 | -
Tetradecanoyl-[acyl-carrier protein]:malonyl-[acyl-carrier-protein] C-acyltransferase (decarboxylating) | Myristoyl-ACP + Malonyl-acyl-carrierprotein- -> CO2 + 3-oxohexadecanoyl-acp + ACP | cytosol | 2.3.1.179, 2.3.1.180, 2.3.1.41 | (blr4085 and bll5020 and bll3808) or blr0770 | -
(3R)-3-Hydroxypalmitoyl-[acyl-carrier-protein]:NADP+ oxidoreductase | NADP + R-3-hydroxypalmitoyl-acyl-carrierprotein- <-> NADPH + 3-oxohexadecanoyl-acp | cytosol | 1.1.1.100, 2.3.1.85, 2.3.1.86 | blr4083 and blr5975 and blr2167 and blr3449 and blr3623 and blr3451 and blr5634 and bll6294 and bll7782 and blr6288 and bll3991 and blr4217 and blr7656 and blr7566 and bll0026 and blr8120 and bll2915 | -
Octanoyl-[acyl-carrier protein]:malonyl-[acyl-carrier-protein] C-acyltransferase (decarboxylating) | Octanoyl-ACP + Malonyl-acyl-carrierprotein- -> CO2 + 3-oxodecanoyl-acp + ACP | cytosol | 2.3.1.179, 2.3.1.180, 2.3.1.41 | (blr4085 and bll5020 and bll3808) or blr0770 | -
(3R)-3-Hydroxydecanoyl-[acyl-carrier-protein]:NADP+ oxidoreductase | NADP + (R)-3-Hydroxydecanoyl-[acyl-carrier protein] <-> NADPH + H+ + 3-oxodecanoyl-acp | cytosol | 1.1.1.100, 2.3.1.85, 2.3.1.86 | blr4083 and blr5975 and blr2167 and blr3449 and blr8120 and blr3623 and blr3451 and bll7782 and blr5634 and blr6288 and bll3991 and blr4217 and blr7656 and blr7566 and bll0026 and bll6294 and bll2915 | -
biotin-carboxyl-carrier-protein:carbon-dioxide ligase (ADP-forming) | ATP + H2CO3 + Holo-[carboxylase] <-> ADP + Phosphate + H+ + Carboxybiotin-carboxyl-carrier protein | cytosol | 6.3.4.14 | bll3639 and bll3635 and bll4291 and bll4290 and bll3638 | -
Dodecanoyl-[acyl-carrier protein]:malonyl-CoA C-acyltransferase(decarboxylating, oxoacyl- and enoyl-reducing) | NADH + 2 H+ + (2E)-Dodecenoyl-[acp] -> NAD + Dodecanoyl-ACP | cytosol | 1.3.1.9, 2.3.1.86 | bll7880 and blr2629 and blr3459 and blr0771 | -
Tetradecanoyl-[acyl-carrier protein]:malonyl-CoA C-acyltransferase(decarboxylating, oxoacyl- and enoyl-reducing and thioester-hydrolysing) | NADPH + 2 H+ + (2E)-Tetradecenoyl-[acp] -> NADP + Myristoyl-ACP | cytosol | 1.3.1.10, 2.3.1.85 | bll1230 and bll3028 | -
Decanoyl-[acyl-carrier protein]:malonyl-CoA C-acyltransferase(decarboxylating, oxoacyl- and enoyl-reducing) | NADH + 2 H+ + (2E)-Decenoyl-[acp] -> NAD + Decanoyl-ACP | cytosol | 1.3.1.9, 2.3.1.86 | bll7880 and blr2629 and blr3459 and blr0771 | -
Decanoyl-[acyl-carrier protein]:malonyl-CoA C-acyltransferase(decarboxylating, oxoacyl- and enoyl-reducing and thioester-hydrolysing) | NADPH + 2 H+ + (2E)-Decenoyl-[acp] -> NADP + Decanoyl-ACP | cytosol | 1.3.1.10, 2.3.1.85 | bll1230 and bll3028 | -
Butyryl-[acyl-carrier protein]:malonyl-CoA C-acyltransferase(decarboxylating, oxoacyl- and enoyl-reducing) | NADH + 2 H+ + But-2-enoyl-[acyl-carrier protein] -> NAD + Butyryl-ACP | cytosol | 1.3.1.9, 2.3.1.86 | blr2629 and blr0771 and blr3459 and bll7880 | -
rxn07579 | NADH + H+ + (2E)-Octadecenoyl-[acp] <-> NAD + Stearoyl-[acyl-carrier protein] | cytosol | 1.3.1.-, 1.3.1.9 | blr2629 and blr0771 and blr3459 and bll7880 | -
fatty-acid--CoA ligase (hexadecenoate), peroxisomal | ATP + CoA + hexadecenoate -> PPi + AMP + Hexadecenoyl-CoA | cytosol | - | blr3329 and blr3402 and bll0994 and blr7807 and blr2951 and blr1288 and bll7864 and bll3182 and bll5697 and bll7783 and bll2948 and blr3433 and blr5963 and bll7820 and blr0509 and bll0131 and bll7928 and blr6789 and blr4049 and bll2237 and bll0980 and blr1046 and bll4711 and blr6287 and bll1319 and blr3536 and bll3856 and bll1329 | -
Hexanoyl-[acyl-carrier protein]:oxoacyl- and enoyl-reducing and thioester-hydrolysing) | NADPH + H+ + (2E)-Hexenoyl-[acp] -> NADP + Hexanoyl-ACP | cytosol | 1.3.1.10, 1.3.1.39, 2.3.1.85 | bll1230 and bll3028 | -
Octanoyl-[acyl-carrier protein]:malonyl-CoA C-acyltransferase(decarboxylating, oxoacyl- and enoyl-reducing) | NADH + H+ + (2E)-Octenoyl-[acp] -> NAD + Octanoyl-ACP | cytosol | 1.3.1.9, 2.3.1.86 | blr2629 and blr0771 and blr3459 and bll7880 | -
Palmitate:CoA ligase (AMP-forming) | ATP + CoA + Palmitate -> PPi + AMP + H+ + Palmitoyl-CoA | cytosol | 6.2.1.3 | (bll1329 and blr3329 and blr3402 and bll0994 and blr7807 and blr2951 and blr1288 and bll3182 and bll7864 and bll7783 and bll2948 and blr3433 and blr5963 and bll7820 and blr0509 and bll0131 and bll7928 and blr6789 and blr4049 and bll2237 and bll0980 and blr1046 and bll4711 and blr6287 and bll1319 and blr3536 and bll3856 and bll5697) or blr6285 | -
Hexadecanoyl-[acyl-carrier protein:malonyl-CoA C-acyltransferase(decarboxylating, oxoacyl- and enoyl-reducing and thioester-hydrolysing) | NADPH + H+ + (2E)-Hexadecenoyl-[acp] -> NADP + hexadecanoyl-acp | cytosol | 1.3.1.10, 2.3.1.85 | bll1230 and bll3028 | -
Acetyl-CoA:carbon-dioxide ligase (ADP-forming) | ATP + Acetyl-CoA + H2CO3 <-> ADP + Phosphate + H+ + Malonyl-CoA | cytosol | 6.4.1.2 | bll5267 or (bsl3938 and bll5267) | -
Dodecanoyl-[acyl-carrier protein]: malonyl-CoA C-acyltransferase(decarboxylating, oxoacyl- and enoyl-reducing and thioester-hydrolysing) | NADPH + 2 H+ + (2E)-Dodecenoyl-[acp] -> NADP + Dodecanoyl-ACP | cytosol | 1.3.1.10, 1.3.1.39, 2.3.1.85 | bll1230 and bll3028 | -
Hexadecanoyl-[acyl-carrier protein]:malonyl-CoA C-acyltransferase(decarboxylating, oxoacyl- and enoyl-reducing) | NADH + H+ + (2E)-Hexadecenoyl-[acp] -> NAD + hexadecanoyl-acp | cytosol | 1.3.1.9, 2.3.1.86 | blr2629 and blr0771 and blr3459 and bll7880 | -
Tetradecanoyl-[acyl-carrier protein]:malonyl-CoA C-acyltransferase(decarboxylating, oxoacyl- and enoyl-reducing) | NADH + 2 H+ + (2E)-Tetradecenoyl-[acp] -> NAD + Myristoyl-ACP | cytosol | 1.3.1.9, 2.3.1.86 | bll7880 and blr2629 and blr3459 and blr0771 | -
Octanoyl-[acyl-carrier protein]:malonyl-CoA C-acyltransferase(decarboxylating, oxoacyl- and enoyl-reducing and thioester-hydrolysing) | NADPH + H+ + (2E)-Octenoyl-[acp] -> NADP + Octanoyl-ACP | cytosol | 1.3.1.10, 1.3.1.39, 2.3.1.85 | bll1230 and bll3028 | -
Hexanoyl-[acyl-carrier protein]:malonyl-CoA C-acyltransferase(decarboxylating, oxoacyl- and enoyl-reducing) | NADH + H+ + (2E)-Hexenoyl-[acp] -> NAD + Hexanoyl-ACP | cytosol | 1.3.1.9, 2.3.1.86 | bll7880 and blr2629 and blr3459 and blr0771 | -

Genes: bll1230, bll3028, blr4085, bll5020, bll3808, blr0770, bll3639, bll3635, bll4291, bll4290, bll3638, bll7880, blr2629, blr3459, blr0771, blr4082, bll0263, bll1271, blr4083, blr5975, blr2167, blr3449, blr3623, blr3451, blr5634, bll6294, bll7782, blr6288, bll3991, blr4217, blr7656, blr7566, bll0026, blr8120, bll2915, blr3329, blr3402, bll0994, blr7807, blr2951, blr1288, bll7864, bll3182, bll5697, bll7783, bll2948, blr3433, blr5963, bll7820, blr0509, bll0131, bll7928, blr6789, blr4049, bll2237, bll0980, blr1046, bll4711, blr6287, bll1319, blr3536, bll3856, bll1329, blr6285, bll5267, bsl3938

Subsystem: Fatty acid biosynthesis